Glycerolipid metabolism in an organism or community that the file does not name
Subsystem of p_simiae_model_glucose_min (gestrellaa/p_simiae_modeling), a genome-scale metabolic model of an organism or community that the file does not name. It holds 4 reactions and 16 genes.
The model file names no subsystems; reactions are grouped by the subsystem or pathway that their identifiers have in BiGG, VMH, KEGG or MetaCyc, so a group may be only a fragment of its pathway.

reaction | equation | compartment | EC | gene rule | PMID
rxn00615_c0: ATP:glycerol 3-phosphotransferase | ATP + Glycerol -> ADP + H+ + Glycerol-3-phosphate | cytosol | 2.7.1.30 | gene-AC1VVY_RS06490 | -
rxn00763_c0: Glycerol:NAD+ oxidoreductase | NAD + Glycerol <-> NADH + H+ + D-Glyceraldehyde | cytosol | 1.1.1.1, 1.1.1.21, 1.1.1.72, 1.1.1.- | gene-AC1VVY_RS26755 and gene-AC1VVY_RS12175 and gene-AC1VVY_RS18390 and gene-AC1VVY_RS16810 and gene-AC1VVY_RS07795 and gene-AC1VVY_RS22240 and gene-AC1VVY_RS19225 | -
rxn01286_c0: D-Glyceraldehyde:NAD+ oxidoreductase | H2O + NAD + D-Glyceraldehyde -> NADH + 2 H+ + Glycerate | cytosol | 1.2.1.3 | gene-AC1VVY_RS00080 and gene-AC1VVY_RS18400 and gene-AC1VVY_RS12115 and gene-AC1VVY_RS27865 and gene-AC1VVY_RS25780 and gene-AC1VVY_RS15645 | -
rxn00744_c0: ATP:glycerone phosphotransferase | ATP + Glycerone -> ADP + H+ + Glycerone-phosphate | cytosol | 2.7.1.29 | gene-AC1VVY_RS12995 or gene-AC1VVY_RS13000 | -

Genes: gene-AC1VVY_RS06490, gene-AC1VVY_RS26755, gene-AC1VVY_RS12175, gene-AC1VVY_RS18390, gene-AC1VVY_RS16810, gene-AC1VVY_RS07795, gene-AC1VVY_RS22240, gene-AC1VVY_RS19225, gene-AC1VVY_RS12995, gene-AC1VVY_RS13000, gene-AC1VVY_RS00080, gene-AC1VVY_RS18400, gene-AC1VVY_RS12115, gene-AC1VVY_RS27865, gene-AC1VVY_RS25780, gene-AC1VVY_RS15645